Path2Models BMID000000140928: Peptidoglycan biosynthesis
Organism: Prochlorococcus marinus (strain NATL2A)
14 reactions and 10 genes.
The model assigns no subsystems; reactions are grouped by the KEGG pathway of their KEGG reaction, so a group may be only a fragment of its pathway. Arrows are two-way because the pipeline did not curate directions.

reaction | equation | compartment | EC | gene rule | PMID
MNXR5251_i: UDP-N-acetylmuramoyl-L-alanyl-D-glutamyl-meso-2,6-diaminoheptanedioate:D-alanyl-D-alanine ligase(ADP-forming) | H(+) + UDP-N-acetylmuramoyl-L-alanyl-D-glutamyl-6-carboxy-L-lysyl-D-alanyl-D-alanine + ADP + phosphate <=> UDP-N-acetylmuramoyl-L-alanyl-D-gamma-glutamyl-meso-2,6-diaminoheptanedioate(4-) + ATP + D-alanyl-D-alanine | intracellular | 6.3.2.10, 6.3.2.15 | PMN2A_0046 | -
MNXR614_i: D-alanine:D-alanine ligase (ADP-forming) | H(+) + D-alanyl-D-alanine + ADP + phosphate <=> 2 D-alanine zwitterion + ATP | intracellular | 6.3.2.4 | PMN2A_0872 | -
MNXR56012_i: UDP-N-acetylmuramoyl-L-alanyl-D-glutamyl-L-lysine:alanyl-D-alanine ligase (ADP-forming) | H(+) + ADP + UDP-N-acetyl-alpha-D-muramoyl-L-alanyl-gamma-D-glutamyl-L-lysyl-D-alanyl-D-alanine + phosphate <=> ATP + D-alanyl-D-alanine + UDP-N-acetylmuramoyl-L-alanyl-D-gamma-glutamyl-L-lysine(3-) | intracellular | 6.3.2.10 | PMN2A_0046 | -
MNXR5186_i: UDP-N-acetylmuramoyl-L-alanyl-D-glutamate:(L)-meso-2,6-diaminoheptanedioate gamma-ligase (ADP-forming) | H(+) + UDP-N-acetylmuramoyl-L-alanyl-D-gamma-glutamyl-meso-2,6-diaminoheptanedioate(4-) + ADP + phosphate <=> ATP + meso-2,6-diaminopimelic acid dizwitterion + UDP-N-acetylmuramoyl-L-alanyl-D-glutamate(4-) | intracellular | 6.3.2.13 | PMN2A_1747 | -
MNXR5205_i: UDP-N-acetylmuramoyl-L-alanine:D-glutamate ligase(ADP-forming) | H(+) + ADP + phosphate + UDP-N-acetylmuramoyl-L-alanyl-D-glutamate(4-) <=> UDP-N-acetylmuramoyl-L-alaninate(3-) + ATP + D-glutamate | intracellular | 6.3.2.9 | PMN2A_0929 | -
MNXR55986_i: UDP-N-acetylmuramate:L-alanine ligase (ADP-forming) | H(+) + UDP-N-acetylmuramoyl-L-alaninate(3-) + ADP + phosphate <=> ATP + L-alanine zwitterion + UDP-N-acetyl-alpha-D-muramate | intracellular | 6.3.2.8 | PMN2A_1349 | -
MNXR56251_i: UDP-N-acetylmuramate:NADP+ oxidoreductase | H(+) + NADH(2-) + UDP-N-acetyl-3-O-(1-carboxylatovinyl)-alpha-D-glucosamine <=> UDP-N-acetyl-alpha-D-muramate + NAD(+) | intracellular | 1.1.1.158 | PMN2A_1348 | -
MNXR55988_i: UDP-N-acetylmuramate:NADP+ oxidoreductase | H(+) + UDP-N-acetyl-3-O-(1-carboxylatovinyl)-alpha-D-glucosamine + NADPH <=> NADP(+) + UDP-N-acetyl-alpha-D-muramate | intracellular | 1.1.1.158 | PMN2A_1348 | -
MNXR56541_i: undecaprenyl-diphosphate phosphohydrolase | H2O + Undecaprenyl diphosphate <=> H(+) + ditrans,octacis-undecaprenyl phosphate + phosphate | intracellular | 3.6.1.27 | PMN2A_0252 | -
MNXR59903_i: UDPMurAc(oyl-L-Ala-D-gamma-Glu-L-Lys-D-Ala-D-Ala):undecaprenyl-phosphate phospho-N-acetylmuramoyl-pentapeptide-transferase | undecaprenyldiphosphonato-N-acetylmuramoyl-L-alanyl-D-gamma-glutamyl-L-lysyl-D-alanyl-D-alanine + UMP(2-) <=> UDP-N-acetyl-alpha-D-muramoyl-L-alanyl-gamma-D-glutamyl-L-lysyl-D-alanyl-D-alanine + ditrans,octacis-undecaprenyl phosphate | intracellular | 2.7.8.13 | PMN2A_1320 | -
MNXR36199_i: UDP-N-acetylmuramoyl-L-alanyl-gamma-D-glutamyl-meso-2,6-diaminopimeloyl-D-alanyl-D-alanine:undecaprenyl-phosphate phospho-N-acetylmuramoyl-pentapeptide-transferase | UDP-N-acetylmuramoyl-L-alanyl-D-glutamyl-6-carboxy-L-lysyl-D-alanyl-D-alanine + ditrans,octacis-undecaprenyl phosphate <=> N-acetylmuramoyl-L-alanyl-D-glutamyl-meso-2,6-diaminopimelyl-D-alanyl-D-alanine-diphosphoundecaprenol + UMP(2-) | intracellular | 2.7.8.13 | PMN2A_1320 | -
MNXR55985_i: UDP-N-acetyl-D-glucosamine:undecaprenyl-diphospho-N-acetylmuramoyl-L-alanyl-gamma-D-glutamyl-meso-2,6-diaminopimeloyl-D-alanyl-D-alanine 4-beta-N-acetylglucosaminlytransferase | H(+) + N-acetylmuramoyl-L-alanyl-D-glutamyl-meso-2,6-diaminopimelyl-D-alanyl-D-alanine-diphosphoundecaprenyl-N-acetylglucosamine + UDP <=> N-acetylmuramoyl-L-alanyl-D-glutamyl-meso-2,6-diaminopimelyl-D-alanyl-D-alanine-diphosphoundecaprenol + UDP-N-acetyl-alpha-D-glucosamine(2-) | intracellular | 2.4.1.227 | PMN2A_1564 | -
MNXR55980_i: Phosphoenolpyruvate:UDP-N-acetyl-D-glucosamine 1-carboxyvinyl-transferase | UDP-N-acetyl-alpha-D-glucosamine(2-) + phosphoenolpyruvate <=> UDP-N-acetyl-3-O-(1-carboxylatovinyl)-alpha-D-glucosamine + phosphate | intracellular | 2.5.1.7 | PMN2A_0866 | -
MNXR55984_i: UDP-N-acetyl-D-glucosamine:N-acetyl-alpha-D-muramyl(oyl-L-Ala-gamma-D-Glu-L-Lys-D-Ala-D-Ala)-diphosphoundecaprenol 4-beta-N-acetylglucosaminlytransferase | H(+) + undecaprenyldiphosphonato-N-acetyl-(N-acetylglucosaminyl)muramoyl-L-alanyl-gamma-D-glutamyl-L-lysyl-D-alanyl-D-alanine + UDP <=> undecaprenyldiphosphonato-N-acetylmuramoyl-L-alanyl-D-gamma-glutamyl-L-lysyl-D-alanyl-D-alanine + UDP-N-acetyl-alpha-D-glucosamine(2-) | intracellular | 2.4.1.227 | PMN2A_1564 | -

Genes: PMN2A_0046, PMN2A_1747, PMN2A_1349, PMN2A_0929, PMN2A_0872, PMN2A_0866, PMN2A_1348, PMN2A_0252, PMN2A_1564, PMN2A_1320